B_uniformis_HM_715 (behzadk/ParaGEM): Valine, leucine, and isoleucine metabolism
Organism: an organism or community that the file does not name
15 reactions and 11 genes.
The model file names no subsystems; reactions are grouped by the subsystem or pathway that their identifiers have in BiGG, VMH, KEGG or MetaCyc, so a group may be only a fragment of its pathway.

1. Acetolactate synthase (ACLS), EC 2.2.1.6
   H+ + 2 Pyruvate => (S)-2-Acetolactate + CO2  (cytosol)
   Genes: EIY80396_1 or (EIY72019_1 and EIY80396_1) or (EIY80395_1 and EIY80396_1)

2. Ketol-acid reductoisomerase (2,3-dihydroxy-3-methylbutanoate) (KARA1), EC 1.1.1.86
   (R)-2,3-Dihydroxy-3-methylbutanoate + NADP+ <=> (S)-2-Acetolactate + H+ + NADPH  (cytosol)

3. Dihydroxy-acid dehydratase (2,3-dihydroxy-3-methylbutanoate) (DHAD1), EC 4.2.1.9
   (R)-2,3-Dihydroxy-3-methylbutanoate => 3-Methyl-2-oxobutanoate + H2O  (cytosol)
   Genes: EIY80397_1

4. 2-isopropylmalate synthase (IPPS), EC 2.3.3.13
   3-Methyl-2-oxobutanoate + Acetyl-CoA + H2O => 3-Carboxy-3-hydroxy-4-methylpentanoate + CoA + H+  (cytosol)
   Genes: EIY74231_1 or EIY74234_1

5. 2-isopropylmalate hydratase (IPPMIb), EC 4.2.1.33
   2-Isopropylmaleate + H2O <=> 3-Carboxy-3-hydroxy-4-methylpentanoate  (cytosol)
   Genes: EIY74232_1 or (EIY74232_1 and EIY74233_1)

6. Valine transaminase (VALTA), EC 2.6.1.6
   2-Oxoglutarate + L-Valine <=> 3-Methyl-2-oxobutanoate + L-Glutamate  (cytosol)
   Genes: EIY79794_1

7. Isoleucine transaminase (ILETA), EC 2.6.1.42
   2-Oxoglutarate + L-Isoleucine <=> (S)-3-Methyl-2-oxopentanoate + L-Glutamate  (cytosol)
   Genes: EIY79794_1

8. Leucine transaminase (LEUTA), EC 2.6.1.67
   2-Oxoglutarate + L-Leucine <=> 4-Methyl-2-oxopentanoate + L-Glutamate  (cytosol)
   Genes: EIY79794_1

9. 3-isopropylmalate dehydrogenase (IPMD), EC 1.1.1.85
   3-Carboxy-2-hydroxy-4-methylpentanoate + NAD+ => 3-Carboxy-4-methyl-2-oxopentanoate + H+ + NADH  (cytosol)
   Genes: EIY74236_1

10. 2-Oxo-4-methyl-3-carboxypentanoate decarboxylation (OMCDC), EC 1.1.1.85
   3-Carboxy-4-methyl-2-oxopentanoate + H+ => 4-Methyl-2-oxopentanoate + CO2  (cytosol)
   Genes: EIY74236_1 (can also be spontaneous)

11. 3-isopropylmalate dehydratase (IPPMIa), EC 4.2.1.33
   3-Carboxy-2-hydroxy-4-methylpentanoate <=> 2-Isopropylmaleate + H2O  (cytosol)
   Genes: EIY74232_1 or (EIY74232_1 and EIY74233_1)

12. L-threonine deaminase (THRD_L), EC 4.3.1.19
   L-Threonine => 2-Oxobutanoate + Ammonium  (cytosol)
   Genes: EIY81101_1

13. 2-aceto-2-hydroxybutanoate synthase (ACHBS), EC 2.2.1.6
   2-Oxobutanoate + H+ + Pyruvate => (S)-2-Aceto-2-hydroxybutanoate + CO2  (cytosol)
   Genes: (EIY72019_1 and EIY80396_1) or (EIY80395_1 and EIY80396_1)

14. Ketol-acid reductoisomerase (2-Acetolactate) (KARA2), EC 1.1.1.86
   (S)-2-Aceto-2-hydroxybutanoate + H+ + NADPH <=> (R)-2,3-Dihydroxy-3-methylpentanoate + NADP+  (cytosol)

15. Dihydroxy-acid dehydratase (2,3-dihydroxy-3-methylpentanoate) (DHAD2), EC 4.2.1.9
   (R)-2,3-Dihydroxy-3-methylpentanoate => (S)-3-Methyl-2-oxopentanoate + H2O  (cytosol)
   Genes: EIY80397_1